alpha-Linolenic acid metabolism in Bordetella pertussis
Subsystem of 520.1019 (emmamglass/ProbioticsAndWomensHealth), a genome-scale metabolic model of Bordetella pertussis. It holds 3 reactions and 1 gene.
The model file names no subsystems; reactions are grouped by the subsystem or pathway that their identifiers have in BiGG, VMH, KEGG or MetaCyc, so a group may be only a fragment of its pathway.
Gene identifiers with a prefix, such as bpe:BP2759, appear to be sequence matches in KEGG and can belong to other species.

1. rxn07689 (rxn07689_c), EC 2.3.1.16
   (+)-7-Isojasmonic acid CoA + Acetyl-CoA <-> 3-Oxo-OPC4-CoA + CoA  (cytosol)
   Genes: bpe:BP2759

2. rxn07681 (rxn07681_c), EC 2.3.1.16
   OPC6-CoA + Acetyl-CoA <-> 3-Oxo-OPC8-CoA + CoA  (cytosol)
   Genes: bpe:BP2759

3. rxn07685 (rxn07685_c), EC 2.3.1.16
   OPC4-CoA + Acetyl-CoA <-> 3-Oxo-OPC6-CoA + CoA  (cytosol)
   Genes: bpe:BP2759